# Nucleotide excision repair - Ehrlichia chaffeensis Saint Vincent
KEGG pathway echv03420
Organism: Ehrlichia chaffeensis Saint Vincent (Prokaryotes > Bacteria > Alphaproteobacteria > Ehrlichia)
The steps and any description are KEGG's general ones. This genome's genes are matched to them by orthology.
Class: Genetic Information Processing > Replication and repair

Genes
mfd (ECHSTV_0838): transcription-repair coupling factor [K03723; EC 5.6.2.4]
uvrA (ECHSTV_0347): excinuclease ABC subunit [K03701]
ECHSTV_0279: uvrD/REP helicase N-terminal domain protein [K03657; EC 5.6.2.4]
ligA (ECHSTV_0797): DNA ligase, NAD-dependent [K01972; EC 6.5.1.2]
